Lactobacillus plantarum strain GB-LP1 (Tjmoutinho/Lactobacillus): Purine metabolism
Organism: Lactiplantibacillus plantarum
46 reactions and 38 genes.
The model file names no subsystems; reactions are grouped by the subsystem or pathway that their identifiers have in BiGG, VMH, KEGG or MetaCyc, so a group may be only a fragment of its pathway.

1. ATP phosphohydrolase (protein-secreting), EC 3.6.1.15, 3.6.1.3, 3.6.1.5
   H2O + ATP -> ADP + Phosphate + H+  (cytosol)
   Genes: 1590_._551_._peg_._355 or 1590_._551_._peg_._722

2. ATP:adenylylsulfate 3'-phosphotransferase, EC 2.7.1.25
   ATP + APS <-> ADP + 3-phosphoadenylylsulfate + H+  (cytosol)
   Genes: 1590_._551_._peg_._1082

3. guanosine-3',5'-bis(diphosphate) 3'-diphosphohydrolase, EC 3.1.7.2
   H2O + Guanosine 3',5'-bis(diphosphate) -> PPi + GDP  (cytosol)
   Genes: 1590_._551_._peg_._1656

4. ATP:AMP phosphotransferase, EC 2.7.4.3
   ATP + AMP + H+ <-> 2 ADP  (cytosol)
   Genes: 1590_._551_._peg_._861

5. 2'-Deoxyguanosine 5'-triphosphate:oxydized-thioredoxin 2'-oxidoreductase, EC 1.17.4.2
   GTP + trdrd -> H2O + dGTP + trdox  (cytosol)
   Genes: 1590_._551_._peg_._2408

6. ATP:dGDP phosphotransferase, EC 2.7.4.6
   ATP + dGDP <-> ADP + dGTP  (cytosol)
   Genes: 1590_._551_._peg_._211

7. ATP:deoxyguanosine 5'-phosphotransferase, EC 2.7.1.113
   ATP + Deoxyguanosine <-> ADP + H+ + dGMP  (cytosol)
   Genes: ((1590_._551_._peg_._1048 or 1590_._551_._peg_._826) and (1590_._551_._peg_._1048 or 1590_._551_._peg_._826)) or (1590_._551_._peg_._1048 or 1590_._551_._peg_._826)

8. ATP:(d)GMP phosphotransferase, EC 2.7.4.12, 2.7.4.8
   ATP + H+ + dGMP <-> ADP + dGDP  (cytosol)
   Genes: 1590_._551_._peg_._1293 or 1590_._551_._peg_._1293

9. Adenosine ribohydrolase, EC 3.2.2.1, 3.2.2.7, 3.2.2.8
   H2O + Adenosine <-> D-Ribose + Adenine  (cytosol)
   Genes: 1590_._551_._peg_._2128

10. Xanthosine ribohydrolase, EC 3.2.2.1, 3.2.2.8
   H2O + Xanthosine <-> D-Ribose + XAN  (cytosol)
   Genes: 1590_._551_._peg_._2128

11. Inosine ribohydrolase, EC 3.2.2.1, 3.2.2.2, 3.2.2.8
   H2O + Inosine <-> D-Ribose + HYXN  (cytosol)
   Genes: 1590_._551_._peg_._2128

12. Guanosine ribohydrolase, EC 3.2.2.1, 3.2.2.8
   H2O + Guanosine <-> D-Ribose + Guanine  (cytosol)
   Genes: 1590_._551_._peg_._2128

13. GMP:diphosphate 5-phospho-alpha-D-ribosyltransferase, EC 2.4.2.22, 2.4.2.7, 2.4.2.8
   PRPP + Guanine -> PPi + H+ + GMP  (cytosol)
   Genes: 1590_._551_._peg_._439

14. inosine-5'-phosphate:NADP+ oxidoreductase (aminating), EC 1.6.6.8, 1.7.1.7
   NADPH + 2 H+ + GMP -> NADP + NH3 + IMP  (cytosol)
   Genes: 1590_._551_._peg_._2717

15. IMP:L-aspartate ligase (GDP-forming), EC 6.3.4.4
   GTP + L-Aspartate + IMP -> Phosphate + GDP + 2 H+ + Adenylosuccinate  (cytosol)
   Genes: 1590_._551_._peg_._2716

16. N6-(1,2-dicarboxyethyl)AMP AMP-lyase (fumarate-forming), EC 4.3.2.2
   Adenylosuccinate <-> AMP + Fumarate  (cytosol)
   Genes: 1590_._551_._peg_._2715 or 1590_._551_._peg_._2715

17. 1-(5'-Phosphoribosyl)-5-amino-4-(N-succinocarboxamide)-imidazole AMP-lyase, EC 4.3.2.2
   SAICAR <-> H+ + Fumarate + AICAR  (cytosol)
   Genes: 1590_._551_._peg_._2715 or 1590_._551_._peg_._2715

18. 10-Formyltetrahydrofolate:5'-phosphoribosyl-5-amino-4-imidazolecarboxamide formyltransferase, EC 2.1.2.3
   10-Formyltetrahydrofolate + AICAR <-> Tetrahydrofolate + FAICAR  (cytosol)
   Genes: 1590_._551_._peg_._2229 and 1590_._551_._peg_._2229

19. 10-Formyltetrahydrofolate:5'-phosphoribosylglycinamide formyltransferase, EC 2.1.2.2
   10-Formyltetrahydrofolate + GAR <-> H+ + Tetrahydrofolate + N-Formyl-GAR  (cytosol)
   Genes: 1590_._551_._peg_._2230 or 1590_._551_._peg_._2230

20. 5'-Phosphoribosylformylglycinamide:L-glutamine amido-ligase (ADP-forming), EC 6.3.5.3
   H2O + ATP + L-Glutamine + N-Formyl-GAR -> ADP + Phosphate + L-Glutamate + H+ + 5'-Phosphoribosylformylglycinamidine  (cytosol)
   Genes: 1590_._551_._peg_._2233 and 1590_._551_._peg_._2234 and 1590_._551_._peg_._2235

21. 2-(Formamido)-N1-(5-phosphoribosyl)acetamidine cyclo-ligase (ADP-forming), EC 6.3.3.1
   ATP + 5'-Phosphoribosylformylglycinamidine <-> ADP + Phosphate + H+ + AIR  (cytosol)
   Genes: 1590_._551_._peg_._2231 or 1590_._551_._peg_._2231

22. IMP 1,2-hydrolase (decyclizing), EC 2.1.2.3, 3.5.4.10
   H2O + IMP <-> FAICAR  (cytosol)
   Genes: 1590_._551_._peg_._2229 and 1590_._551_._peg_._2229

23. IMP:NAD+ oxidoreductase, EC 1.1.1.205
   H2O + NAD + IMP <-> NADH + H+ + XMP  (cytosol)
   Genes: 1590_._551_._peg_._2641

24. ATP:GMP phosphotransferase, EC 2.7.4.8
   ATP + H+ + GMP <-> ADP + GDP  (cytosol)
   Genes: 1590_._551_._peg_._1293 or 1590_._551_._peg_._1293

25. IMP:diphosphate phospho-D-ribosyltransferase, EC 2.4.2.8
   PRPP + HYXN -> PPi + H+ + IMP  (cytosol)
   Genes: 1590_._551_._peg_._439

26. XMP:pyrophosphate phosphoribosyltransferase, EC 2.4.2.22, 2.4.2.8
   PRPP + XAN -> PPi + H+ + XMP  (cytosol)
   Genes: 1590_._551_._peg_._439 or 1590_._551_._peg_._934

27. Adenine aminohydrolase, EC 3.5.4.2
   H2O + H+ + Adenine -> NH3 + HYXN  (cytosol)
   Genes: 1590_._551_._peg_._2774

28. AMP:diphosphate phospho-D-ribosyltransferase, EC 2.4.2.7, 2.4.2.8
   PRPP + Adenine -> PPi + AMP + H+  (cytosol)
   Genes: 1590_._551_._peg_._1014 or 1590_._551_._peg_._1728

29. 5-phosphoribosylamine:diphosphate phospho-alpha-D-ribosyltransferase (glutamate-amidating), EC 2.4.2.14
   H2O + L-Glutamine + PRPP -> PPi + L-Glutamate + H+ + 5-Phosphoribosylamine  (cytosol)
   Genes: 1590_._551_._peg_._2232

30. 5-Phospho-D-ribosylamine:glycine ligase (ADP-forming), EC 6.3.4.13
   ATP + Glycine + 5-Phosphoribosylamine -> ADP + Phosphate + H+ + GAR  (cytosol)
   Genes: 1590_._551_._peg_._2228

31. ATP:GDP phosphotransferase, EC 2.7.4.6
   ATP + GDP <-> ADP + GTP  (cytosol)
   Genes: 1590_._551_._peg_._211

32. 1-(5-Phosphoribosyl)-5-amino-4-carboxyimidazole:L-aspartate ligase (ADP-forming), EC 6.3.2.6
   ATP + L-Aspartate + 5'-Phosphoribosyl-4-carboxy-5-aminoimidazole -> ADP + Phosphate + H+ + SAICAR  (cytosol)
   Genes: 1590_._551_._peg_._2236 or 1590_._551_._peg_._2231

33. ATP:IDP phosphotransferase, EC 2.7.4.6
   ATP + IDP <-> ADP + ITP  (cytosol)
   Genes: 1590_._551_._peg_._211

34. ADPribose ribophosphohydrolase, EC 3.6.1.-, 3.6.1.13, 3.6.1.21
   H2O + ADPribose -> AMP + 2 H+ + ribose-5-phosphate  (cytosol)
   Genes: 1590_._551_._peg_._1816

35. ATP:deoxyadenosine 5'-phosphotransferase, EC 2.7.1.76
   ATP + Deoxyadenosine <-> ADP + H+ + dAMP  (cytosol)
   Genes: (1590_._551_._peg_._1048 or 1590_._551_._peg_._826) and (1590_._551_._peg_._1048 or 1590_._551_._peg_._826)

36. ATP:dAMP phosphotransferase, EC 2.7.4.11, 2.7.4.3
   ATP + H+ + dAMP <-> ADP + dADP  (cytosol)
   Genes: 1590_._551_._peg_._861

37. ATP:dADP phosphotransferase, EC 2.7.4.6
   ATP + dADP <-> ADP + dATP  (cytosol)
   Genes: 1590_._551_._peg_._211

38. 2'-Deoxyadenosine 5'-diphosphate:oxidized-thioredoxin 2'-oxidoreductase, EC 1.17.4.1
   ADP + trdrd -> H2O + dADP + trdox  (cytosol)
   Genes: 1590_._551_._peg_._2193 and 1590_._551_._peg_._526 and 1590_._551_._peg_._527

39. ATP:GTP 3'-diphosphotransferase, EC 2.7.6.5
   ATP + GTP <-> AMP + 2 H+ + Guanosine 5'-triphosphate,3'-diphosphate  (cytosol)
   Genes: 1590_._551_._peg_._1656 or (1590_._551_._peg_._1848 or 1590_._551_._peg_._246)

40. 2',3'-Cyclic AMP 3'-nucleotidohydrolase, EC 3.1.4.16
   H2O + 2',3'-Cyclic AMP -> H+ + 3'-AMP  (cytosol)
   Genes: 1590_._551_._peg_._2813

41. 2',3'-Cyclic GMP 3'-nucleotidohydrolase, EC 3.1.4.16
   H2O + 2',3'-Cyclic GMP -> H+ + Gp  (cytosol)
   Genes: 1590_._551_._peg_._2813

42. ATP:adenosine 5'-phosphotransferase, EC 2.7.1.20, 2.7.1.74
   ATP + Adenosine <-> ADP + AMP + H+  (cytosol)
   Genes: 1590_._551_._peg_._1203

43. 2'-Deoxyguanosine 5'-diphosphate:oxidized-thioredoxin 2'-oxidoreductase, EC 1.17.4.1
   GDP + trdrd -> H2O + dGDP + trdox  (cytosol)
   Genes: 1590_._551_._peg_._2193 and 1590_._551_._peg_._526 and 1590_._551_._peg_._527

44. 5-Hydroxyisourate amidohydrolase, EC 3.5.2.17
   H2O + 5-Hydroxyisourate -> H+ + 5-Hydroxy-2-oxo-4-ureido-2,5-dihydro-1H-imidazole-5-carboxylate  (cytosol)
   Genes: 1590_._551_._peg_._2216

45. rxn04457
   5-Hydroxy-2-oxo-4-ureido-2,5-dihydro-1H-imidazole-5-carboxylate -> CO2 + (R)-Allantoin  (cytosol)

46. 2'-Deoxyadenosine 5'-triphosphate:oxydized-thioredoxin 2'-oxidoreductase, EC 1.17.4.2
   ATP + trdrd -> H2O + dATP + trdox  (cytosol)
   Genes: 1590_._551_._peg_._2408

Genes: 1590_._551_._peg_._439, 1590_._551_._peg_._355, 1590_._551_._peg_._722, 1590_._551_._peg_._2715, 1590_._551_._peg_._1082, 1590_._551_._peg_._1656, 1590_._551_._peg_._2717, 1590_._551_._peg_._861, 1590_._551_._peg_._2774, 1590_._551_._peg_._2408, 1590_._551_._peg_._1048, 1590_._551_._peg_._826, 1590_._551_._peg_._2128, 1590_._551_._peg_._1014, 1590_._551_._peg_._1728, 1590_._551_._peg_._2232, 1590_._551_._peg_._211, 1590_._551_._peg_._2716, 1590_._551_._peg_._1293, 1590_._551_._peg_._2236, 1590_._551_._peg_._2231, 1590_._551_._peg_._934, 1590_._551_._peg_._2229, 1590_._551_._peg_._1816, 1590_._551_._peg_._2228, 1590_._551_._peg_._2193, 1590_._551_._peg_._526, 1590_._551_._peg_._527, 1590_._551_._peg_._1848, 1590_._551_._peg_._246, 1590_._551_._peg_._2813, 1590_._551_._peg_._2641, 1590_._551_._peg_._2233, 1590_._551_._peg_._2234, 1590_._551_._peg_._2235, 1590_._551_._peg_._1203, 1590_._551_._peg_._2216, 1590_._551_._peg_._2230